Cardiolipin Biosynthesis CL(i-15:0/20:0/23:0/23:0) (SMP0712280)

Organism: Rattus norvegicus
Category: Metabolite Pathway / Metabolic
Propagated by homology from SMP0246365

Summary:
Cardiolipin (CL) is an important component of the inner mitochondrial membrane where it constitutes about 20% of the total lipid composition. It is essential for the optimal function of numerous enzymes that are involved in mitochondrial energy metabolism (Wikipedia). Cardiolipin biosynthesis occurs mainly in the mitochondria, but there also exists an alternative synthesis route for CDP-diacylglycerol that takes place in the endoplasmic reticulum. This second route may supplement this pathway. All membrane-localized enzymes are coloured dark green in the image. First, dihydroxyacetone phosphate (or glycerone phosphate) from glycolysis is used by the cytosolic enzyme glycerol-3-phosphate dehydrogenase [NAD(+)] to synthesize sn-glycerol 3-phosphate. Second, the mitochondrial outer membrane enzyme glycerol-3-phosphate acyltransferase esterifies an acyl-group to the sn-1 position of sn-glycerol 3-phosphate to form 1-acyl-sn-glycerol 3-phosphate (lysophosphatidic acid or LPA). Third, the enzyme 1-acyl-sn-glycerol-3-phosphate acyltransferase converts LPA into phosphatidic acid (PA or 1,2-diacyl-sn-glycerol 3-phosphate) by esterifying an acyl-group to the sn-2 position of the glycerol backbone. PA is then transferred to the inner mitochondrial membrane to continue cardiolipin synthesis. Fourth, magnesium-dependent phosphatidate cytidylyltransferase catalyzes the conversion of PA into CDP-diacylglycerol. Fifth, CDP-diacylglycerol--glycerol-3-phosphate 3-phosphatidyltransferase synthesizes phosphatidylglycerophosphate (PGP). Sixth, phosphatidylglycerophosphatase and protein-tyrosine phosphatase dephosphorylates PGP to form phosphatidylglycerol (PG). Last, cardiolipin synthase catalyzes the synthesis of cardiolipin by transferring a phosphatidyl group from a second CDP-diacylglycerol to PG. It requires a divalent metal cation cofactor.

References:
PMID 15057822, PMID 22673903, PMID 15489334, PMID 15632090